Transport, periplasmatic in Salmonella enterica subsp enterica serovar Agona str 11 A 05 (part 1 of 2)
Subsystem of AGORA2 Salmonella enterica subsp enterica serovar Agona str 11 A 05, a genome-scale metabolic model of Salmonella enterica subsp enterica serovar Agona str 11 A 05, version 2.01. It holds 435 reactions.

1. (S)-propane-1,2-diol diffusion extracellular to periplasm (12PPD_Stex)
   (S)-propane-1,2-diol [extracellular space] ⇌ (S)-propane-1,2-diol [periplasm]

2. S-Propane-1,2-diol facilitated transport, periplasmatic (12PPDtpp)
   (S)-propane-1,2-diol [periplasm] ⇌ (S)-propane-1,2-diol [cytosol]

3. 1,5-Diaminopentane diffusion extracellular to periplasm (15DAPtex)
   1,5-Diaminopentane [extracellular space] ⇌ 1,5-Diaminopentane [periplasm]

4. Lysine/Cadaverine antiporter, periplasmatic (CADVtpp)
   1,5-Diaminopentane [cytosol] + H+ [periplasm] + L-lysine [periplasm] ⇌ 1,5-Diaminopentane [periplasm] + H+ [cytosol] + L-lysine [cytosol]

5. L-lysine reversible transport via proton symport, periplasmatic (LYSt2rpp)
   H+ [periplasm] + L-lysine [periplasm] ⇌ H+ [cytosol] + L-lysine [cytosol]

6. L-lysine transport out via proton antiport (cytoplasm to extracellular), periplasmatic (LYSt3pp)
   H+ [periplasm] + L-lysine [cytosol] → H+ [cytosol] + L-lysine [periplasm]

7. L-lysine diffusion extracellular to periplasm (LYS_Ltex)
   L-lysine [extracellular space] ⇌ L-lysine [periplasm]

8. 1,5-Diaminopentane (cadaverine) export, periplasmatic (15DAPtpp)
   1,5-Diaminopentane [cytosol] → 1,5-Diaminopentane [periplasm]

9. 2-Dehydro-3-deoxy-D-gluconate diffusion extracellular to periplasm (2DDGLCNtex)
   2-Dehydro-3-deoxy-D-gluconate [extracellular space] ⇌ 2-Dehydro-3-deoxy-D-gluconate [periplasm]

10. 2-dehydro-3-deoxy-D-gluconate transport via proton symport, reversible, periplasmatic (DDGLCNt2rpp)
   2-Dehydro-3-deoxy-D-gluconate [periplasm] + H+ [periplasm] ⇌ 2-Dehydro-3-deoxy-D-gluconate [cytosol] + H+ [cytosol]

11. 2-Demethylmenaquinone 8 diffusion extracellular to periplasm (2DMMQ8tex)
   2-Demethylmenaquinone 8 [extracellular space] ⇌ 2-Demethylmenaquinone 8 [periplasm]

12. 2-Demethylmenaquinone 8 uptake via ABC transporter, periplasmatic (2DMMQ8abcpp)
   2-Demethylmenaquinone 8 [periplasm] + ATP [cytosol] + H2O [cytosol] → 2-Demethylmenaquinone 8 [cytosol] + ADP [cytosol] + H+ [cytosol] + phosphate [cytosol]

13. (3,4-dihydroxyphenyl)acetate diffusion extracellular to periplasm (34DHPHAtex)
   (3,4-dihydroxyphenyl)acetate [extracellular space] ⇌ (3,4-dihydroxyphenyl)acetate [periplasm]

14. (3,4-dihydroxyphenyl)acetate transport in via proton symport reversible, periplasmatic (34DHPHAt2rpp)
   (3,4-dihydroxyphenyl)acetate [periplasm] + H+ [periplasm] ⇌ (3,4-dihydroxyphenyl)acetate [cytosol] + H+ [cytosol]

15. L-dopa diffusion extracellular to periplasm (34DHPHEtex)
   L-dopa [extracellular space] ⇌ L-dopa [periplasm]

16. L-Dopa/Dopamine antiport, periplasmatic (DOPA34DHPHEtpp)
   L-dopa [periplasm] + Dopamine [cytosol] ⇌ L-dopa [cytosol] + Dopamine [periplasm]

17. Dopamine diffusion extracellular to periplasm (DOPAtex)
   Dopamine [extracellular space] ⇌ Dopamine [periplasm]

18. 3-Hydroxyphenylacetate diffusion extracellular to periplasm (3HPHACtex)
   3-Hydroxyphenylacetate [extracellular space] ⇌ 3-Hydroxyphenylacetate [periplasm]

19. 3-Hydroxyphenylacetate transport in via proton symport reversible, periplasmatic (33HPHACt2rpp)
   3-Hydroxyphenylacetate [periplasm] + H+ [periplasm] ⇌ 3-Hydroxyphenylacetate [cytosol] + H+ [cytosol]

20. 4-Aminobutanoate diffusion extracellular to periplasm (4ABUTtex)
   4-Aminobutanoate [extracellular space] ⇌ 4-Aminobutanoate [periplasm]

21. Transport of 4-Aminobutyrate  via Proton Symport, Reversible, periplasmatic (ABUTt2rpp)
   4-Aminobutanoate [periplasm] + H+ [periplasm] ⇌ 4-Aminobutanoate [cytosol] + H+ [cytosol]

22. 5-aminosalicylic acid (Mesalamine) diffusion extracellular to periplasm (5ASAtex)
   5-Aminosalicylic Acid (Mesalamine) [extracellular space] ⇌ 5-Aminosalicylic Acid (Mesalamine) [periplasm]

23. 5-aminosalicylic acid permease, periplasmatic (5ASAppp)
   5-Aminosalicylic Acid (Mesalamine) [periplasm] ⇌ 5-Aminosalicylic Acid (Mesalamine) [cytosol]

24. 5-Fluorouracil diffusion extracellular to periplasm (5FURAtex)
   5-Fluorouracil [extracellular space] ⇌ 5-Fluorouracil [periplasm]

25. 5-Fluorouracil transport via Faciliated Diffusion, periplasmatic (5FURAtpp)
   5-Fluorouracil [periplasm] ⇌ 5-Fluorouracil [cytosol]

26. 7-Aminoclonazepam diffusion extracellular to periplasm (7A_CZPtex)
   7-Aminoclonazepam [extracellular space] ⇌ 7-Aminoclonazepam [periplasm]

27. N-Acetyl-5-Aminosalicylic Acid permease, periplasmatic (AC5ASAppp)
   N-Acetyl-5-Aminosalicylic Acid [cytosol] ⇌ N-Acetyl-5-Aminosalicylic Acid [periplasm]

28. N-Acetyl-5-Aminosalicylic Acid diffusion extracellular to periplasm (AC5ASAtex)
   N-Acetyl-5-Aminosalicylic Acid [extracellular space] ⇌ N-Acetyl-5-Aminosalicylic Acid [periplasm]

29. acetaldehyde diffusion extracellular to periplasm (ACALDtex)
   Acetaldehyde [extracellular space] ⇌ Acetaldehyde [periplasm]

30. Acetaldehyde Reversible Transport, periplasmatic (ACALDtpp)
   Acetaldehyde [periplasm] ⇌ Acetaldehyde [cytosol]

31. N-acetyl-D-glucosamine diffusion extracellular to periplasm (ACGAMtex)
   N-acetyl-D-glucosamine [extracellular space] ⇌ N-acetyl-D-glucosamine [periplasm]

32. N-acetylglucosamine transport via proton symport irreversible, periplasmatic (ACGAMt2pp)
   N-acetyl-D-glucosamine [periplasm] + H+ [periplasm] → N-acetyl-D-glucosamine [cytosol] + H+ [cytosol]

33. N-Acetyl-D-glucosamine transport via PEP:Pyr PTS, periplasmatic (ACGAptspp)
   N-acetyl-D-glucosamine [periplasm] + Phosphoenolpyruvate [cytosol] → N-acetyl-D-glucosamine 6-phosphate(2-) [cytosol] + Pyruvate [cytosol]

34. Transport of Pyruvate Reversible via Proton Symport, periplasmatic (PYRt2rpp)
   H+ [periplasm] + Pyruvate [periplasm] ⇌ H+ [cytosol] + Pyruvate [cytosol]

35. N-Acetylisoniazid permease, periplasmatic (ACISNZDppp)
   N-Acetylisoniazid [cytosol] ⇌ N-Acetylisoniazid [periplasm]

36. N-Acetylisoniazid diffusion extracellular to periplasm (ACISNZDtex)
   N-Acetylisoniazid [extracellular space] ⇌ N-Acetylisoniazid [periplasm]

37. N-acetylneuraminate diffusion extracellular to periplasm (ACNAMtex)
   N-acetylneuraminate [extracellular space] ⇌ N-acetylneuraminate [periplasm]

38. N-acetylneuraminic acid uptake via ABC transporter, periplasmatic (ACNAMabcpp)
   N-acetylneuraminate [periplasm] + ATP [cytosol] + H2O [cytosol] → N-acetylneuraminate [cytosol] + ADP [cytosol] + H+ [cytosol] + phosphate [cytosol]

39. acetate diffusion extracellular to periplasm (ACtex)
   Acetate [extracellular space] ⇌ Acetate [periplasm]

40. acetate transporter, periplasmatic (ACtrpp)
   Acetate [periplasm] ⇌ Acetate [cytosol]

41. Adenine diffusion extracellular to periplasm (ADEtex)
   Adenine [extracellular space] ⇌ Adenine [periplasm]

42. Adenosine diffusion extracellular to periplasm (ADNtex)
   Adenosine [extracellular space] ⇌ Adenosine [periplasm]

43. Adenosine Transport Cnt3, periplasmatic (ADNCNT3tcpp)
   Adenosine [periplasm] + H+ [periplasm] ⇌ Adenosine [cytosol] + H+ [cytosol]

44. Adenosylcobalamin diffusion extracellular to periplasm (ADOCBLtex)
   Adenosylcobalamin [extracellular space] ⇌ Adenosylcobalamin [periplasm]

45. Adenosylcobalamin transport via ABC system, periplasmatic (ADOCBLabcpp)
   Adenosylcobalamin [periplasm] + ATP [cytosol] + H2O [cytosol] → Adenosylcobalamin [cytosol] + ADP [cytosol] + H+ [cytosol] + phosphate [cytosol]

46. Release of B12 by SIMPle Diffusion, periplasmatic (CBLTDepp)
   Adenosylcobalamin [cytosol] → Adenosylcobalamin [periplasm]

47. 2-Oxoglutarate diffusion extracellular to periplasm (AKGtex)
   2-Oxoglutarate [extracellular space] ⇌ 2-Oxoglutarate [periplasm]

48. 2-oxoglutarate reversible transport via symport, periplasmatic (AKGt2rpp)
   2-Oxoglutarate [periplasm] + H+ [periplasm] ⇌ 2-Oxoglutarate [cytosol] + H+ [cytosol]

49. L-alanyl-L-aspartate diffusion extracellular to periplasm (ALAASPtex)
   L-alanyl-L-aspartate [extracellular space] ⇌ L-alanyl-L-aspartate [periplasm]

50. L-alanyl-L-aspartate transport via ABC system, periplasmatic (ALAASPabcpp)
   L-alanyl-L-aspartate [periplasm] + ATP [cytosol] + H2O [cytosol] → ADP [cytosol] + L-alanyl-L-aspartate [cytosol] + H+ [cytosol] + phosphate [cytosol]

51. L-alanyl-L-glutamine diffusion extracellular to periplasm (ALAGLNtex)
   L-alanyl-L-glutamine [extracellular space] ⇌ L-alanyl-L-glutamine [periplasm]

52. L-alanyl-L-glutamine transport via ABC system, periplasmatic (ALAGLNabcpp)
   L-alanyl-L-glutamine [periplasm] + ATP [cytosol] + H2O [cytosol] → ADP [cytosol] + L-alanyl-L-glutamine [cytosol] + H+ [cytosol] + phosphate [cytosol]

53. L-alanyl-L-glutamate diffusion extracellular to periplasm (ALAGLUtex)
   L-alanyl-L-glutamate [extracellular space] ⇌ L-alanyl-L-glutamate [periplasm]

54. L-alanyl-L-glutamate transport via ABC system, periplasmatic (ALAGLUabcpp)
   L-alanyl-L-glutamate [periplasm] + ATP [cytosol] + H2O [cytosol] → ADP [cytosol] + L-alanyl-L-glutamate [cytosol] + H+ [cytosol] + phosphate [cytosol]

55. L-alanylglycine diffusion extracellular to periplasm (ALAGLYtex)
   L-alanylglycine [extracellular space] ⇌ L-alanylglycine [periplasm]

56. L-alanylglycine transport via ABC system, periplasmatic (ALAGLYabcpp)
   L-alanylglycine [periplasm] + ATP [cytosol] + H2O [cytosol] → ADP [cytosol] + L-alanylglycine [cytosol] + H+ [cytosol] + phosphate [cytosol]

57. L-alanyl-L-histidine diffusion extracellular to periplasm (ALAHIStex)
   L-alanyl-L-histidine [extracellular space] ⇌ L-alanyl-L-histidine [periplasm]

58. L-alanyl-L-histidine transport via ABC system, periplasmatic (ALAHISabcpp)
   L-alanyl-L-histidine [periplasm] + ATP [cytosol] + H2O [cytosol] → ADP [cytosol] + L-alanyl-L-histidine [cytosol] + H+ [cytosol] + phosphate [cytosol]

59. L-alanyl-L-leucine diffusion extracellular to periplasm (ALALEUtex)
   L-alanyl-L-leucine [extracellular space] ⇌ L-alanyl-L-leucine [periplasm]

60. L-alanyl-L-leucine transport via ABC system, periplasmatic (ALALEUabcpp)
   L-alanyl-L-leucine [periplasm] + ATP [cytosol] + H2O [cytosol] → ADP [cytosol] + L-alanyl-L-leucine [cytosol] + H+ [cytosol] + phosphate [cytosol]

61. L-alanyl-L-threonine diffusion extracellular to periplasm (ALATHRtex)
   L-alanyl-L-threonine [extracellular space] ⇌ L-alanyl-L-threonine [periplasm]

62. L-alanyl-L-threonine transport via ABC system, periplasmatic (ALATHRabcpp)
   L-alanyl-L-threonine [periplasm] + ATP [cytosol] + H2O [cytosol] → ADP [cytosol] + L-alanyl-L-threonine [cytosol] + H+ [cytosol] + phosphate [cytosol]

63. D-alanine diffusion extracellular to periplasm (ALA_Dtex)
   D-alanine [extracellular space] ⇌ D-alanine [periplasm]

64. D-Alanine Transport via Proton Symport, periplasmatic (DALAt2rpp)
   D-alanine [periplasm] + H+ [periplasm] ⇌ D-alanine [cytosol] + H+ [cytosol]

65. L-alanine diffusion extracellular to periplasm (ALA_Ltex)
   L-alanine [extracellular space] ⇌ L-alanine [periplasm]

66. Transport of Alanine via Pat4, periplasmatic (ALAPAT4tepp)
   L-alanine [periplasm] ⇌ L-alanine [cytosol]

67. L-alanine transport in via proton symport, periplasmatic (ALAt2pp)
   L-alanine [periplasm] + H+ [periplasm] → L-alanine [cytosol] + H+ [cytosol]

68. Allantoin diffusion extracellular to periplasm (ALLTNtex)
   Allantoin [extracellular space] ⇌ Allantoin [periplasm]

69. Allatoin transport in via proton symport, periplasmatic (ALLTNt2rpp)
   Allantoin [periplasm] + H+ [periplasm] ⇌ Allantoin [cytosol] + H+ [cytosol]

70. 7-Amino Nitrozepam diffusion extracellular to periplasm (ANZPtex)
   7-Amino Nitrozepam [extracellular space] ⇌ 7-Amino Nitrozepam [periplasm]

71. Arabinotriose diffusion extracellular to periplasm (ARABTTRtex)
   Arabinotriose [extracellular space] ⇌ Arabinotriose [periplasm]

72. L-arabinose diffusion extracellular to periplasm (ARAB_Ltex)
   L-arabinose [extracellular space] ⇌ L-arabinose [periplasm]

73. L-arabinose transport via ABC system, periplasmatic (ARBabcpp), EC 3.6.3.17
   L-arabinose [periplasm] + ATP [cytosol] + H2O [cytosol] → ADP [cytosol] + L-arabinose [cytosol] + H+ [cytosol] + phosphate [cytosol]

74. Arbutin diffusion extracellular to periplasm (ARBTtex)
   Arbutin [extracellular space] ⇌ Arbutin [periplasm]

75. arbutin transport via PEP:Pyr PTS, periplasmatic (ARBTptspp)
   Arbutin [periplasm] + Phosphoenolpyruvate [cytosol] → Arbutin 6-phosphate [cytosol] + Pyruvate [cytosol]

76. L-arginine diffusion extracellular to periplasm (ARG_Ltex)
   L-arginine [extracellular space] ⇌ L-arginine [periplasm]

77. Y+Lat2 Utilized Transport, periplasmatic (r1667pp)
   L-arginine [periplasm] + Ornithine [cytosol] ⇌ L-arginine [cytosol] + Ornithine [periplasm]

78. ornithine transport via ABC system, periplasmatic (ORNabcpp), EC 3.6.3.21
   ATP [cytosol] + H2O [cytosol] + Ornithine [periplasm] → ADP [cytosol] + H+ [cytosol] + Ornithine [cytosol] + phosphate [cytosol]

79. orntithine reversible transport in via proton symport, periplasmatic (ORNt2rpp)
   H+ [periplasm] + Ornithine [periplasm] ⇌ H+ [cytosol] + Ornithine [cytosol]

80. putrescine/ornithine antiporter, periplasmatic (PTRCORNt7pp)
   Ornithine [cytosol] + Putrescine [periplasm] ⇌ Ornithine [periplasm] + Putrescine [cytosol]

81. Ornithine diffusion extracellular to periplasm (ORNtex)
   Ornithine [extracellular space] ⇌ Ornithine [periplasm]

82. L-aspartate diffusion extracellular to periplasm (ASP_Ltex)
   L-aspartate [extracellular space] ⇌ L-aspartate [periplasm]

83. L-aspartate transport via ABC system, periplasmatic (ASPabcpp), EC 3.6.3.21
   L-aspartate [periplasm] + ATP [cytosol] + H2O [cytosol] → ADP [cytosol] + L-aspartate [cytosol] + H+ [cytosol] + phosphate [cytosol]

84. Aspartate transport via proton symport (2 H) irreversible, periplasmatic (ASPt2_2ipp)
   L-aspartate [periplasm] + 2 H+ [periplasm] → L-aspartate [cytosol] + 2 H+ [cytosol]

85. L-asparate transport via proton symport (3 H), periplasmatic (ASPt2_3pp)
   L-aspartate [periplasm] + 3 H+ [periplasm] → L-aspartate [cytosol] + 3 H+ [cytosol]

86. Benzamide transport via proton symport, periplasm (BZAMt2rpp)
   Benzamide [periplasm] + H+ [periplasm] ⇌ Benzamide [cytosol] + H+ [cytosol]

87. beta-glucuronidase reaction product export Benzoate, periplasmatic (BZtepp)
   benzoate [cytosol] → benzoate [periplasm]

88. benzoate diffusion extracellular to periplasm (BZtex)
   benzoate [extracellular space] ⇌ benzoate [periplasm]

89. chenodeoxycholate diffusion extracellular to periplasm (C02528tex)
   chenodeoxycholate [extracellular space] ⇌ chenodeoxycholate [periplasm]

90. calcium(2+) diffusion extracellular to periplasm (CA2tex), EC 3.6.3.8
   calcium(2+) [extracellular space] ⇌ calcium(2+) [periplasm]

91. Calcium transport via proton antiport, irreversible, periplasmatic (CAt4ipp)
   calcium(2+) [periplasm] + H+ [cytosol] → calcium(2+) [cytosol] + H+ [periplasm]

92. Cob(I)alamin diffusion extracellular to periplasm (CBL1tex)
   Cob(I)alamin [extracellular space] ⇌ Cob(I)alamin [periplasm]

93. Cob(1)alamin transport via ABC system, periplasmatic (CBL1abcpp), EC 3.6.3.33
   ATP [cytosol] + Cob(I)alamin [periplasm] + H2O [cytosol] → ADP [cytosol] + Cob(I)alamin [cytosol] + H+ [cytosol] + phosphate [cytosol]

94. Cobalamin secretion, periplasmatic (CBl1tepp)
   Cob(I)alamin [cytosol] → Cob(I)alamin [periplasm]

95. Cob(II)alamin diffusion extracellular to periplasm (CBL2tex)
   Cob(II)alamin [extracellular space] ⇌ Cob(II)alamin [periplasm]

96. Cob(II)alamin transport via ABC system, periplasmatic (CBL2abcpp)
   ATP [cytosol] + Cob(II)alamin [periplasm] + H2O [cytosol] → ADP [cytosol] + Cob(II)alamin [cytosol] + H+ [cytosol] + phosphate [cytosol]

97. cadmium transport out via ABC system, periplasmatic (CD2abc1pp)
   ATP [cytosol] + Cadmium [cytosol] + H2O [cytosol] → ADP [cytosol] + Cadmium [periplasm] + H+ [cytosol] + phosphate [cytosol]

98. Cadmium diffusion extracellular to periplasm (CD2tex)
   Cadmium [extracellular space] ⇌ Cadmium [periplasm]

99. L-cysteinylglycine diffusion extracellular to periplasm (CGLYtex)
   L-cysteinylglycine [extracellular space] ⇌ L-cysteinylglycine [periplasm]

100. L-cysteinylglycine transport via ABC system, periplasmatic (CGLYabcpp)
   ATP [cytosol] + L-cysteinylglycine [periplasm] + H2O [cytosol] → ADP [cytosol] + L-cysteinylglycine [cytosol] + H+ [cytosol] + phosphate [cytosol]

101. Chloramphenicol diffusion extracellular to periplasm (CHLPHNCLtex)
   Chloramphenicol [extracellular space] ⇌ Chloramphenicol [periplasm]

102. Cholate diffusion extracellular to periplasm (CHOLATEtex)
   Cholate [extracellular space] ⇌ Cholate [periplasm]

103. Citrate diffusion extracellular to periplasm (CITtex)
   Citrate [extracellular space] ⇌ Citrate [periplasm]

104. citrate transport in via proton symport, periplasmatic (CITt2pp)
   Citrate [periplasm] + H+ [periplasm] → Citrate [cytosol] + H+ [cytosol]

105. Citrate transport via succinate antiport, periplasmatic (CITt7pp)
   Citrate [periplasm] + Succinate [cytosol] ⇌ Citrate [cytosol] + Succinate [periplasm]

106. succinate transport via proton symport (2 H), periplasmatic (SUCCt2_2pp)
   2 H+ [periplasm] + Succinate [periplasm] → 2 H+ [cytosol] + Succinate [cytosol]

107. Succinate transport via diffusion, periplasmatic (SUCCtpp)
   Succinate [cytosol] ⇌ Succinate [periplasm]

108. Succintate transport via proton symport (3 H), periplasmatic (SUCCt2_3pp)
   3 H+ [periplasm] + Succinate [periplasm] → 3 H+ [cytosol] + Succinate [cytosol]

109. Succinate diffusion extracellular to periplasm (SUCCtex)
   Succinate [extracellular space] ⇌ Succinate [periplasm]

110. Chloride diffusion extracellular to periplasm (CLtex)
   Chloride [extracellular space] ⇌ Chloride [periplasm]

111. Major Facilitator(MFS) TCDB:2.A.1.14.6, periplasmatic (r2137pp)
   Chloride [periplasm] ⇌ Chloride [cytosol]

112. carbon dioxide diffusion extracellular to periplasm (CO2tex)
   CO2 [extracellular space] ⇌ CO2 [periplasm]

113. CO2 Transporter via Diffusion, periplasmatic (CO2tpp)
   CO2 [periplasm] ⇌ CO2 [cytosol]

114. Co2+ diffusion extracellular to periplasm (COBALT2tex)
   Co2+ [extracellular space] ⇌ Co2+ [periplasm]

115. cobalt transport in/out via permease (no H+), periplasmatic (COBALTt5pp)
   Co2+ [cytosol] ⇌ Co2+ [periplasm]

116. L-Carnitine diffusion extracellular to periplasm (CRNtex)
   L-Carnitine [extracellular space] ⇌ L-Carnitine [periplasm]

117. Carnitine/butyrobetaine antiporter, periplasmatic (CRNt7pp)
   L-Carnitine [periplasm] + gamma-butyrobetaine [cytosol] ⇌ L-Carnitine [cytosol] + gamma-butyrobetaine [periplasm]

118. gamma-butyrobetaine diffusion extracellular to periplasm (GBBTNtex)
   gamma-butyrobetaine [extracellular space] ⇌ gamma-butyrobetaine [periplasm]

119. cytosine diffusion extracellular to periplasm (CSNtex)
   cytosine [extracellular space] ⇌ cytosine [periplasm]

120. cytosine transport in via proton symport, periplasmatic (CSNt2pp)
   cytosine [periplasm] + H+ [periplasm] → cytosine [cytosol] + H+ [cytosol]

121. crotonobetaine diffusion extracellular to periplasm (CTBTtex)
   crotonobetaine [extracellular space] ⇌ crotonobetaine [periplasm]

122. Crotonobetaine transport, periplasmatic (CTBTtpp)
   crotonobetaine [cytosol] → crotonobetaine [periplasm]

123. Cu2+ diffusion extracellular to periplasm (CU2tex)
   Cu2+ [extracellular space] ⇌ Cu2+ [periplasm]

124. Copper transport via ABC system, periplasmatic (Cuabcpp)
   ATP [cytosol] + Cu2+ [periplasm] + H2O [cytosol] → ADP [cytosol] + Cu2+ [cytosol] + H+ [cytosol] + phosphate [cytosol]

125. Copper export via ATPase, periplasmatic (Cut1pp)
   ATP [cytosol] + Cu2+ [cytosol] + H2O [cytosol] → ADP [cytosol] + Cu2+ [periplasm] + H+ [cytosol] + phosphate [cytosol]

126. L-cysteine diffusion extracellular to periplasm (CYS_Ltex)
   L-cysteine [extracellular space] ⇌ L-cysteine [periplasm]

127. L-cysteine reversible transport via proton symport, periplasmatic (CYSt2rpp)
   L-cysteine [periplasm] + H+ [periplasm] ⇌ L-cysteine [cytosol] + H+ [cytosol]

128. Cytidine diffusion extracellular to periplasm (CYTDtex)
   Cytidine [extracellular space] ⇌ Cytidine [periplasm]

129. Cytidine Transport in via Proton Symport, Reversible, periplasmatic (CYTDt2rpp)
   Cytidine [periplasm] + H+ [periplasm] ⇌ Cytidine [cytosol] + H+ [cytosol]

130. Clonazepam diffusion extracellular to periplasm (CZPtex)
   Clonazepam [extracellular space] ⇌ Clonazepam [periplasm]

131. 2-deoxyadenosine diffusion extracellular to periplasm (DAD_2tex)
   2-deoxyadenosine [extracellular space] ⇌ 2-deoxyadenosine [periplasm]

132. deoxyadenosine transport in via proton symport reversible, periplasmatic (DADNt2rpp)
   2-deoxyadenosine [periplasm] + H+ [periplasm] ⇌ 2-deoxyadenosine [cytosol] + H+ [cytosol]

133. deoxycholic acid diffusion extracellular to periplasm (DCHACtex)
   deoxycholic acid [extracellular space] ⇌ deoxycholic acid [periplasm]

134. Deoxycytidine diffusion extracellular to periplasm (DCYTtex)
   Deoxycytidine [extracellular space] ⇌ Deoxycytidine [periplasm]

135. deoxycytidine transport in via proton symport reversible, periplasmatic (DCYTt2rpp)
   Deoxycytidine [periplasm] + H+ [periplasm] ⇌ Deoxycytidine [cytosol] + H+ [cytosol]

136. Gemcitabine diffusion extracellular to periplasm (DFDCYTDtex)
   Gemcitabine [extracellular space] ⇌ Gemcitabine [periplasm]

137. Cytidine Deaminase (Gemcitabine), periplasmatic (DFDCYTDDepp)
   Gemcitabine + H2O + H+ → 2,2-Difluorodeoxyuridine + Ammonium  (periplasm)

138. 2,2-Difluorodeoxyuridine diffusion extracellular to periplasm (DFDURItex)
   2,2-Difluorodeoxyuridine [extracellular space] ⇌ 2,2-Difluorodeoxyuridine [periplasm]

139. glycochenodeoxycholate diffusion extracellular to periplasm (DGCHOLtex)
   glycochenodeoxycholate [extracellular space] ⇌ glycochenodeoxycholate [periplasm]

140. Deoxyguanosine diffusion extracellular to periplasm (DGSNtex)
   Deoxyguanosine [extracellular space] ⇌ Deoxyguanosine [periplasm]

141. deoxyguanosine transport in via proton symport, periplasmatic (DGSNt2pp)
   Deoxyguanosine [periplasm] + H+ [periplasm] → Deoxyguanosine [cytosol] + H+ [cytosol]

142. Deoxyinosine diffusion extracellular to periplasm (DINtex)
   Deoxyinosine [extracellular space] ⇌ Deoxyinosine [periplasm]

143. deoxyinosine transport in via proton symport, periplasmatic (DINSt2pp)
   Deoxyinosine [periplasm] + H+ [periplasm] → Deoxyinosine [cytosol] + H+ [cytosol]

144. Dimethyl sulfoxide diffusion extracellular to periplasm (DMSOtex)
   Dimethyl sulfoxide [extracellular space] ⇌ Dimethyl sulfoxide [periplasm]

145. Dimethyl sulfide diffusion extracellular to periplasm (DMStex)
   Dimethyl sulfide [extracellular space] ⇌ Dimethyl sulfide [periplasm]

146. 2-deoxy-D-ribose diffusion extracellular to periplasm (DRIBtex)
   2-deoxy-D-ribose [extracellular space] ⇌ 2-deoxy-D-ribose [periplasm]

147. Deoxyribose transport via ABC system, periplasmatic (DRIBabcpp)
   ATP [cytosol] + 2-deoxy-D-ribose [periplasm] + H2O [cytosol] → ADP [cytosol] + 2-deoxy-D-ribose [cytosol] + H+ [cytosol] + phosphate [cytosol]

148. Deoxyuridine diffusion extracellular to periplasm (DURItex)
   Deoxyuridine [extracellular space] ⇌ Deoxyuridine [periplasm]

149. deoxyuridine transport in via proton symport, periplasmatic (DURIt2pp)
   Deoxyuridine [periplasm] + H+ [periplasm] → Deoxyuridine [cytosol] + H+ [cytosol]

150. etha[c] diffusion extracellular to periplasm (ETHAtex)
   Ethanolamine [extracellular space] ⇌ Ethanolamine [periplasm]

151. Ethanolamine transport in via proton symport, periplasmatic (ETHAt2pp)
   Ethanolamine [periplasm] + H+ [periplasm] → Ethanolamine [cytosol] + H+ [cytosol]

152. ethanol diffusion extracellular to periplasm (ETOHtex)
   Ethanol [extracellular space] ⇌ Ethanol [periplasm]

153. ethanol reversible transport via proton symport, periplasmatic (ETOHt2rpp)
   Ethanol [periplasm] + H+ [periplasm] ⇌ Ethanol [cytosol] + H+ [cytosol]

154. 5-Fluorocytosine diffusion extracellular to periplasm (FCSNtex)
   5-Fluorocytosine [extracellular space] ⇌ 5-Fluorocytosine [periplasm]

155. 5-fluorocytosine transport via Faciliated Diffusion, periplasmatic (FCSNtpp)
   5-Fluorocytosine [periplasm] ⇌ 5-Fluorocytosine [cytosol]

156. Fe2+ diffusion extracellular to periplasm (FE2tex)
   Fe2+ [extracellular space] ⇌ Fe2+ [periplasm]

157. iron (II) transport via ABC system, periplasmatic (FE2abcpp)
   ATP [cytosol] + Fe2+ [periplasm] + H2O [cytosol] → ADP [cytosol] + Fe2+ [cytosol] + H+ [cytosol] + phosphate [cytosol]

158. Fe3+ diffusion extracellular to periplasm (FE3tex)
   Fe3+ [extracellular space] ⇌ Fe3+ [periplasm]

159. iron (III) transport via ABC system, periplasmatic (FE3abcpp), EC 3.6.3.30
   ATP [cytosol] + Fe3+ [periplasm] + H2O [cytosol] → ADP [cytosol] + Fe3+ [cytosol] + H+ [cytosol] + phosphate [cytosol]

160. Ferrichrome diffusion extracellular to periplasm (FECRMtex)
   Ferrichrome [extracellular space] ⇌ Ferrichrome [periplasm]

161. Ferrichrome transport via ABC module, periplasmatic (FECRMabcpp), EC 3.6.3.34
   ATP [cytosol] + Ferrichrome [periplasm] + H2O [cytosol] → ADP [cytosol] + Ferrichrome [cytosol] + H+ [cytosol] + phosphate [cytosol]

162. Formate diffusion extracellular to periplasm (FORtex)
   Formate [extracellular space] ⇌ Formate [periplasm]

163. formate transport in via proton symport, periplasmatic (FORt2rpp)
   Formate [periplasm] + H+ [periplasm] ⇌ Formate [cytosol] + H+ [cytosol]

164. D-Fructose diffusion extracellular to periplasm (FRUtex)
   D-Fructose [extracellular space] ⇌ D-Fructose [periplasm]

165. D-fructose transport via PEP:Pyr PTS, periplasmatic (FRUptspp)
   D-Fructose [periplasm] + Phosphoenolpyruvate [cytosol] → D-Fructose 1-phosphate [cytosol] + Pyruvate [cytosol]

166. L-Fucose 1-phosphate diffusion extracellular to periplasm (FUC1P_Ltex)
   L-Fucose 1-phosphate [extracellular space] ⇌ L-Fucose 1-phosphate [periplasm]

167. Fucose 1-phosphate transport via phosphate antiport, periplasmatic (F1PPtpp)
   L-Fucose 1-phosphate [periplasm] + 2 phosphate [cytosol] ⇌ L-Fucose 1-phosphate [cytosol] + 2 phosphate [periplasm]

168. L-fucose diffusion extracellular to periplasm (FUC_Ltex)
   L-fucose [extracellular space] ⇌ L-fucose [periplasm]

169. L-fucose transport via proton symport (2 per proton), periplasmatic (FUCt2_1pp)
   2 L-fucose [periplasm] + H+ [periplasm] ⇌ 2 L-fucose [cytosol] + H+ [cytosol]

170. Fumarate diffusion extracellular to periplasm (FUMtex)
   Fumarate [extracellular space] ⇌ Fumarate [periplasm]

171. Fumarate transport via proton symport (2 H), periplasmatic (FUMt2_2pp)
   Fumarate [periplasm] + 2 H+ [periplasm] → Fumarate [cytosol] + 2 H+ [cytosol]

172. fumarate reversible transport via symport, periplasmatic (FUMt2rpp)
   Fumarate [periplasm] + H+ [periplasm] ⇌ Fumarate [cytosol] + H+ [cytosol]

173. D-Glucose 6-phosphate diffusion extracellular to periplasm (G6Ptex)
   D-Glucose 6-phosphate [extracellular space] ⇌ D-Glucose 6-phosphate [periplasm]

174. Glucose-6-phosphate transport via phosphate antiport, periplasmatic (G6Pt6_2pp)
   D-Glucose 6-phosphate [periplasm] + 2 phosphate [cytosol] → D-Glucose 6-phosphate [cytosol] + 2 phosphate [periplasm]

175. D-Galactarate diffusion extracellular to periplasm (GALCT_Dtex)
   D-Galactarate [extracellular space] ⇌ D-Galactarate [periplasm]

176. galactarate transport in via proton symport, periplasmatic (GALACtpp)
   D-Galactarate [periplasm] + H+ [periplasm] ⇌ D-Galactarate [cytosol] + H+ [cytosol]

177. galactitol diffusion extracellular to periplasm (GALTtex)
   galactitol [extracellular space] ⇌ galactitol [periplasm]

178. Galactitol transport via PEP:Pyr PTS, periplasmatic (GALTptspp)
   galactitol [periplasm] + Phosphoenolpyruvate [cytosol] → Galactitol 1-phosphate [cytosol] + Pyruvate [cytosol]

179. galacturonate transport in via proton symport, periplasmatic (GALURt2rpp)
   D-Galacturonate [cytosol] + H+ [cytosol] ⇌ D-Galacturonate [periplasm] + H+ [periplasm]

180. D-Galacturonate diffusion extracellular to periplasm (GALURtex)
   D-Galacturonate [extracellular space] ⇌ D-Galacturonate [periplasm]

181. D-Galactose diffusion extracellular to periplasm (GALtex)
   D-Galactose [extracellular space] ⇌ D-Galactose [periplasm]

182. D-galactose transport via ABC system, periplasmatic (GALabcpp), EC 3.6.3.17
   ATP [cytosol] + D-Galactose [periplasm] + H2O [cytosol] → ADP [cytosol] + D-Galactose [cytosol] + H+ [cytosol] + phosphate [cytosol]

183. D-Galactose Transport via Proton Symport, periplasmatic (GALt2_2pp)
   D-Galactose [periplasm] + 2 H+ [periplasm] ⇌ D-Galactose [cytosol] + 2 H+ [cytosol]

184. D-Glucosamine diffusion extracellular to periplasm (GAMtex)
   D-Glucosamine [extracellular space] ⇌ D-Glucosamine [periplasm]

185. D-glucosamine transport via PEP:Pyr PTS, periplasmatic (GAMptspp)
   D-Glucosamine [periplasm] + Phosphoenolpyruvate [cytosol] → D-Glucosamine 6-phosphate [cytosol] + Pyruvate [cytosol]

186. glucosamine transport (proton symport), periplasmatic (GAMt2rpp)
   D-Glucosamine [periplasm] + H+ [periplasm] ⇌ D-Glucosamine [cytosol] + H+ [cytosol]

187. gamma-butyrobetaine transport, periplasmatic (GBBTNtpp)
   gamma-butyrobetaine [cytosol] → gamma-butyrobetaine [periplasm]

188. glycolaldehyde diffusion extracellular to periplasm (GCALDtex)
   glycolaldehyde [extracellular space] ⇌ glycolaldehyde [periplasm]

189. Glycoaldehydye reversible transport, periplasmatic (GCALDtpp)
   glycolaldehyde [periplasm] ⇌ glycolaldehyde [cytosol]

190. Glycocholate diffusion extracellular to periplasm (GCHOLAtex)
   glycocholate [extracellular space] ⇌ glycocholate [periplasm]

191. D-gluconate diffusion extracellular to periplasm (GLCNtex)
   D-gluconate [extracellular space] ⇌ D-gluconate [periplasm]

192. D-gluconate transport via proton symport, reversible, periplasmatic (GLCNt2rpp)
   D-gluconate [periplasm] + H+ [periplasm] ⇌ D-gluconate [cytosol] + H+ [cytosol]

193. D-glucarate(2-) diffusion extracellular to periplasm (GLCRtex)
   D-glucarate(2-) [extracellular space] ⇌ D-glucarate(2-) [periplasm]

194. glucarate transport in via proton symport, periplasmatic (GLCRt2pp)
   D-glucarate(2-) [periplasm] + H+ [periplasm] ⇌ D-glucarate(2-) [cytosol] + H+ [cytosol]

195. D-glucuronate diffusion extracellular to periplasm (GLCURtex)
   D-glucuronate [extracellular space] ⇌ D-glucuronate [periplasm]

196. glucuronate transport in via proton symport, periplasmatic (GLCURt2rpp)
   D-glucuronate [periplasm] + H+ [periplasm] ⇌ D-glucuronate [cytosol] + H+ [cytosol]

197. D-glucose diffusion extracellular to periplasm (GLC_Dtex)
   D-glucose [extracellular space] ⇌ D-glucose [periplasm]

198. D-glucose transport via ABC system, periplasmatic (GLCabcpp), EC 3.6.3.17
   ATP [cytosol] + D-glucose [periplasm] + H2O [cytosol] → ADP [cytosol] + D-glucose [cytosol] + H+ [cytosol] + phosphate [cytosol]

199. D-glucose transport via PEP:Pyr PTS, periplasmatic (GLCptspp)
   D-glucose [periplasm] + Phosphoenolpyruvate [cytosol] → D-Glucose 6-phosphate [cytosol] + Pyruvate [cytosol]

200. D-glucose transport in via proton symport, periplasmatic (GLCt2pp)
   D-glucose [periplasm] + H+ [periplasm] → D-glucose [cytosol] + H+ [cytosol]

201. L-glutamine diffusion extracellular to periplasm (GLN_Ltex)
   L-glutamine [extracellular space] ⇌ L-glutamine [periplasm]

202. L-glutamine transport via ABC system, periplasmatic (GLNabcpp), EC 3.6.3.21
   ATP [cytosol] + L-glutamine [periplasm] + H2O [cytosol] → ADP [cytosol] + L-glutamine [cytosol] + H+ [cytosol] + phosphate [cytosol]

203. L-glutamate diffusion extracellular to periplasm (GLU_Ltex)
   L-glutamate [extracellular space] ⇌ L-glutamate [periplasm]

204. L-glutamate transport via ABC system, periplasmatic (GLUabcpp), EC 3.6.3.21
   ATP [cytosol] + L-glutamate [periplasm] + H2O [cytosol] → ADP [cytosol] + L-glutamate [cytosol] + H+ [cytosol] + phosphate [cytosol]

205. L-glutamate transport via proton symport, reversible, periplasmatic (GLUt2rpp)
   L-glutamate [periplasm] + H+ [periplasm] ⇌ L-glutamate [cytosol] + H+ [cytosol]

206. Major Facilitator (Mfs) Tcdb:2.A.18.6.3, periplasmatic (r1144pp)
   L-glutamate [periplasm] + Sodium [periplasm] → L-glutamate [cytosol] + Sodium [cytosol]

207. Glycyl-L-asparagine diffusion extracellular to periplasm (GLYASNtex)
   Glycyl-L-asparagine [extracellular space] ⇌ Glycyl-L-asparagine [periplasm]

208. Glycyl-L-asparagine transport via ABC system, periplasmatic (GLYASNabcpp)
   ATP [cytosol] + Glycyl-L-asparagine [periplasm] + H2O [cytosol] → ADP [cytosol] + Glycyl-L-asparagine [cytosol] + H+ [cytosol] + phosphate [cytosol]

209. Glycyl-L-aspartate diffusion extracellular to periplasm (GLYASPtex)
   Glycyl-L-aspartate [extracellular space] ⇌ Glycyl-L-aspartate [periplasm]

210. Glycyl-L-aspartate transport via ABC system, periplasmatic (GLYASPabcpp)
   ATP [cytosol] + Glycyl-L-aspartate [periplasm] + H2O [cytosol] → ADP [cytosol] + Glycyl-L-aspartate [cytosol] + H+ [cytosol] + phosphate [cytosol]

211. glycine betaine diffusion extracellular to periplasm (GLYBtex)
   glycine betaine [extracellular space] ⇌ glycine betaine [periplasm]

212. Glycine betaine transport via ABC system, periplasmatic (GLYBabcpp)
   ATP [cytosol] + glycine betaine [periplasm] + H2O [cytosol] → ADP [cytosol] + glycine betaine [cytosol] + H+ [cytosol] + phosphate [cytosol]

213. Glycerol 3-phosphate diffusion extracellular to periplasm (GLYC3Ptex)
   Glycerol 3-phosphate [extracellular space] ⇌ Glycerol 3-phosphate [periplasm]

214. sn-Glycerol 3-phosphate transport via ABC system, periplasmatic (GLYC3Pabcpp), EC 3.6.3.20
   ATP [cytosol] + Glycerol 3-phosphate [periplasm] + H2O [cytosol] → ADP [cytosol] + Glycerol 3-phosphate [cytosol] + H+ [cytosol] + phosphate [cytosol]